1262775.0 (lanl/friendlyNets): Glycine, serine and threonine metabolism
Organism: Clostridium sp. CAG:138
14 reactions and 15 genes.
The model file names no subsystems; reactions are grouped by the subsystem or pathway that their identifiers have in BiGG, VMH, KEGG or MetaCyc, so a group may be only a fragment of its pathway.

1. ATP:(R)-glycerate 3-phosphotransferase, EC 2.7.1.31
   Glycerate + ATP => 3-Phosphoglycerate + ADP + H+  (cytosol)
   Genes: CDA53157.1

2. 3-Phospho-D-glycerate:NAD+ 2-oxidoreductase, EC 1.1.1.95
   NAD + 3-Phosphoglycerate <=> 3-Phosphonooxypyruvate + NADH + H+  (cytosol)
   Genes: CDA51729.1 or CDA53065.1

3. 3-Phosphoserine:2-oxoglutarate aminotransferase, EC 2.6.1.52
   phosphoserine + 2-Oxoglutarate <=> L-Glutamate + 3-Phosphonooxypyruvate  (cytosol)
   Genes: CDA53069.1

4. L-Threonine:NAD+ oxidoreductase, EC 1.1.1.103
   NAD + L-Threonine <=> L-2-Amino-acetoacetate + NADH + H+  (cytosol)
   Genes: CDA51944.1

5. D-serine ammonia-lyase, EC 4.3.1.18
   D-Serine => NH3 + Pyruvate  (cytosol)
   Genes: CDA51207.1

6. Acetyl-CoA:glycine C-acetyltransferase, EC 2.3.1.29
   Acetyl-CoA + Glycine => CoA + L-2-Amino-acetoacetate  (cytosol)
   Genes: CDA51943.1

7. Succinyl-CoA:glycine C-succinyl-transferase(decarboxylating), EC 2.3.1.37
   Glycine + H+ + Succinyl-CoA => CoA + CO2 + 5-Aminolevulinate  (cytosol)

8. L-serine ammonia-lyase, EC 4.2.1.13, 4.3.1.17, 4.3.1.19
   L-Serine => Pyruvate + NH3  (cytosol)
   Genes: CDA51714.1 and CDA51715.1

9. dihydrolipoylprotein:NAD+ oxidoreductase, EC 1.8.1.4
   NAD + Dihydrolipolprotein <=> NADH + Lipoylprotein + H+  (cytosol)
   Genes: CDA52034.1

10. glycine:lipoylprotein oxidoreductase (decarboxylating and acceptor-aminomethylating), EC 1.4.4.2
   Glycine + H+ + Lipoylprotein => S-Aminomethyldihydrolipoylprotein + CO2  (cytosol)
   Genes: CDA51010.1 or CDA51009.1

11. S-aminomethyldihydrolipoylprotein:(6S)-tetrahydrofolate aminomethyltransferase (ammonia-forming), EC 2.1.2.10
   Tetrahydrofolate + S-Aminomethyldihydrolipoylprotein => NH3 + 5-10-Methylenetetrahydrofolate + Dihydrolipolprotein  (cytosol)
   Genes: CDA51008.1 and CDA51007.1

12. 5,10-Methylenetetrahydrofolate:glycine hydroxymethyltransferase, EC 2.1.2.1
   5-10-Methylenetetrahydrofolate + H2O + Glycine <=> Tetrahydrofolate + L-Serine  (cytosol)
   Genes: CDA51706.1

13. L-serine hydro-lyase (adding homocysteine; L-cystathionine-forming), EC 4.2.1.22
   L-Serine + Homocysteine => (2R)-2-azaniumyl-4-{[(2R)-2-azaniumyl-2-carboxylatoethyl]sulfanyl}butanoate + H2O  (cytosol)

14. CYSTAGLY-RXN
   H2O + (2R)-2-azaniumyl-4-{[(2R)-2-azaniumyl-2-carboxylatoethyl]sulfanyl}butanoate => NH3 + L-Cysteine + 2-Oxobutyrate  (cytosol)

Genes: CDA51714.1, CDA51715.1, CDA52034.1, CDA53157.1, CDA51706.1, CDA51010.1, CDA51009.1, CDA51729.1, CDA53065.1, CDA51008.1, CDA51007.1, CDA51944.1, CDA51207.1, CDA51943.1, CDA53069.1